GCA_051201525.1 (dienerlab/2026_strain_course): NAD salvage pathway I (PNC VI cycle)
Organism: an organism or community that the file does not name
4 reactions and 2 genes.

- ATP + NH3 + Deamido-NAD → PPi + 2 H+ + AMP + NAD in the cytosol. deamido-NAD+:ammonia ligase (AMP-forming) (EC 6.3.5.1), encoded by CP170812_1_2328. KEGG R00189; MetaNetX MNXR101897.
- H2O + ATP + L-Glutamine + Deamido-NAD → PPi + 2 H+ + L-Glutamate + AMP + NAD in the cytosol. Deamido-NAD+:L-glutamine amido-ligase (AMP-forming) (EC 6.3.5.1), encoded by CP170812_1_2328. KEGG R00257; MetaNetX MNXR97678.
- PRPP + Niacin → PPi + Nicotinate ribonucleotide in the cytosol. Nicotinate D-ribonucleotide:diphosphate phosphoribosyltransferase (EC 6.3.4.21), encoded by CP170812_1_1686.
- H2O + ATP + PRPP + Niacin → PPi + Phosphate + H+ + ADP + Nicotinate ribonucleotide in the cytosol. nicotinic acid mononucleotide pyrophosphorylase (EC 6.3.4.21), encoded by CP170812_1_1686. KEGG R01724; MetaNetX MNXR101909.